# Porphyrin metabolism - Stutzerimonas stutzeri DSM 10701
KEGG pathway psj00860
Organism: Stutzerimonas stutzeri DSM 10701 (Prokaryotes > Bacteria > other Gammaproteobacteria > Stutzerimonas)
Derived from the reference map by orthology, which does not show that the pathway is active here.
Class: Metabolism > Metabolism of cofactors and vitamins

Porphyrins are a group of chemical compounds with the backbone ring structure consisting of four linked pyrrole units. Metal complexes of porphyrins, as well as those of corrinoids with the one-carbon shorter ring structure, play important biological roles. They include iron-containing heme, magnesium-containing chlorophyll, nickel-containing coenzyme F430 and cobalt-containing cobamide (such as vitamin B12 coenzyme) as shown in this map.

Heme biosynthesis, plants and bacteria, glutamate => heme (module M00121, complete in this genome)
(1) L-Glutamate => L-Glutamyl-tRNA(Glu). tRNA(Glu) + L-Glutamate + ATP <=> L-Glutamyl-tRNA(Glu) + Diphosphate + AMP (R05578, EC 6.1.1.17). Catalysed by glutamyl-tRNA synthetase: gltX (PSJM300_07925).
(2) L-Glutamyl-tRNA(Glu) => (S)-4-Amino-5-oxopentanoate. L-Glutamyl-tRNA(Glu) + NADPH + H+ <=> (S)-4-Amino-5-oxopentanoate + tRNA(Glu) + NADP+ (R04109, EC 1.2.1.70). Catalysed by glutamyl-tRNA reductase: hemA (PSJM300_14745).
(3) (S)-4-Amino-5-oxopentanoate => 5-Aminolevulinate. 5-Aminolevulinate <=> (S)-4-Amino-5-oxopentanoate (R02272, EC 5.4.3.8). Catalysed by glutamate-1-semialdehyde 2,1-aminomutase: PSJM300_02100.
(4) 5-Aminolevulinate => Porphobilinogen. 2 5-Aminolevulinate <=> Porphobilinogen + 2 H2O (R00036, EC 4.2.1.24). Catalysed by porphobilinogen synthase: PSJM300_02610.
(5) Porphobilinogen => Hydroxymethylbilane. 4 Porphobilinogen + H2O <=> Hydroxymethylbilane + 4 Ammonia (R00084, EC 2.5.1.61). Catalysed by hydroxymethylbilane synthase: hemC (PSJM300_02535).
(6) Hydroxymethylbilane => Uroporphyrinogen III. Hydroxymethylbilane <=> Uroporphyrinogen III + H2O (R03165, EC 4.2.1.75). Catalysed by uroporphyrinogen-III synthase: PSJM300_02540.
(7) Uroporphyrinogen III => Coproporphyrinogen III. Uroporphyrinogen III <=> Coproporphyrinogen III + 4 CO2 (R03197, EC 4.1.1.37). Catalysed by uroporphyrinogen decarboxylase: hemE (PSJM300_02755).
(8) Coproporphyrinogen III => Protoporphyrinogen IX. Coproporphyrinogen III + Oxygen <=> Protoporphyrinogen IX + 2 CO2 + 2 H2O (R03220, EC 1.3.3.3). Catalysed by coproporphyrinogen III oxidase: PSJM300_00240. Alternatively: Coproporphyrinogen III + 2 S-Adenosyl-L-methionine <=> Protoporphyrinogen IX + 2 CO2 + 2 L-Methionine + 2 5'-Deoxyadenosine (R06895, EC 1.3.98.3). Catalysed by oxygen-independent coproporphyrinogen III oxidase: PSJM300_09780, PSJM300_12045.
(9) Protoporphyrinogen IX => Protoporphyrin. Protoporphyrinogen IX + 3 Acceptor <=> Protoporphyrin + 3 Reduced acceptor (R12605, EC 1.3.99.-). Catalysed by protoporphyrinogen IX oxidase: PSJM300_03015, PSJM300_08750.
(10) Protoporphyrin => Heme. Protoporphyrin + Fe2+ <=> Heme + 2 H+ (R00310, EC 4.98.1.1). Catalysed by protoporphyrin/coproporphyrin ferrochelatase: hemH (PSJM300_09790).

Cobalamin biosynthesis, cobyrinate a,c-diamide => cobalamin (module M00122, complete in this genome)
(1) Cob(II)yrinate a,c diamide => Adenosyl cobyrinate a,c diamide. 2 ATP + 2 Cob(II)yrinate a,c diamide + [Reduced NADPH---hemoprotein reductase] <=> 2 Triphosphate + 2 Adenosyl cobyrinate a,c diamide + [Oxidized NADPH---hemoprotein reductase] (R12184, EC 2.5.1.17). Catalysed by cob(I)alamin adenosyltransferase: PSJM300_14625; cob(I)alamin adenosyltransferase: PSJM300_09255.
(2) Adenosyl cobyrinate a,c diamide => Adenosyl cobyrinate hexaamide. Adenosyl cobyrinate a,c diamide + 4 L-Glutamine + 4 ATP + 4 H2O <=> Adenosyl cobyrinate hexaamide + 4 L-Glutamate + 4 Orthophosphate + 4 ADP (R05225, EC 6.3.5.10). Catalysed by adenosylcobyric acid synthase: PSJM300_09280.
(3) Adenosyl cobyrinate hexaamide => Adenosyl cobinamide. ATP + Adenosyl cobyrinate hexaamide + (R)-1-Aminopropan-2-ol <=> ADP + Orthophosphate + Adenosyl cobinamide (R07302, EC 6.3.1.10). Catalysed by cobalamin biosynthesis protein CobC: PSJM300_09275; adenosylcobinamide-phosphate synthase: PSJM300_09270.
(4) Adenosyl cobinamide => Adenosyl cobinamide phosphate. Adenosyl cobinamide + ATP <=> Adenosyl cobinamide phosphate + ADP (R05221, EC 2.7.1.156). Catalysed by adenosylcobinamide kinase / adenosylcobinamide-phosphate guanylyltransferase: cobU (PSJM300_09285). Alternatively: Adenosyl cobinamide + GTP <=> Adenosyl cobinamide phosphate + GDP (R06558, EC 2.7.1.156). Catalysed by adenosylcobinamide kinase / adenosylcobinamide-phosphate guanylyltransferase: cobU.
- Alternative to steps 3-4: Adenosyl cobyrinate hexaamide => Adenosyl cobinamide phosphate. Adenosyl cobyrinate hexaamide + D-1-Aminopropan-2-ol O-phosphate + ATP <=> Adenosyl cobinamide phosphate + ADP + Orthophosphate (R06529, EC 6.3.1.10). Catalysed by cobalamin biosynthesis protein CobC: PSJM300_09275; adenosylcobinamide-phosphate synthase: PSJM300_09270.
(5) Adenosyl cobinamide phosphate => Adenosine-GDP-cobinamide. Adenosyl cobinamide phosphate + GTP <=> Adenosine-GDP-cobinamide + Diphosphate (R05222, EC 2.7.7.62). Catalysed by adenosylcobinamide kinase / adenosylcobinamide-phosphate guanylyltransferase: cobU.
(6) New starting compound: Dimethylbenzimidazole => N1-(5-Phospho-alpha-D-ribosyl)-5,6-dimethylbenzimidazole. Nicotinate D-ribonucleotide + Dimethylbenzimidazole <=> Nicotinate + N1-(5-Phospho-alpha-D-ribosyl)-5,6-dimethylbenzimidazole + H+ (R04148, EC 2.4.2.21). Catalysed by nicotinate-nucleotide--dimethylbenzimidazole phosphoribosyltransferase: PSJM300_15880.
(7) N1-(5-Phospho-alpha-D-ribosyl)-5,6-dimethylbenzimidazole => alpha-Ribazole. N1-(5-Phospho-alpha-D-ribosyl)-5,6-dimethylbenzimidazole + H2O <=> alpha-Ribazole + Orthophosphate (R04594, EC 3.1.3.73). Catalysed by alpha-ribazole phosphatase: PSJM300_15890.
(8) Adenosine-GDP-cobinamide + alpha-Ribazole => Cobamide coenzyme. Cobamide coenzyme + GMP <=> Adenosine-GDP-cobinamide + alpha-Ribazole (R05223, EC 2.7.8.26). Catalysed by adenosylcobinamide-GDP ribazoletransferase: PSJM300_15885.

Siroheme biosynthesis, glutamyl-tRNA => siroheme (module M00846, complete in this genome)
(1) L-Glutamyl-tRNA(Glu) => (S)-4-Amino-5-oxopentanoate. Reaction R04109 (hemA), as in step 2 of module M00121.
(2) (S)-4-Amino-5-oxopentanoate => 5-Aminolevulinate. Reaction R02272 (PSJM300_02100), as in step 3 of module M00121.
(3) 5-Aminolevulinate => Porphobilinogen. Reaction R00036 (PSJM300_02610), as in step 4 of module M00121.
(4) Porphobilinogen => Hydroxymethylbilane. Reaction R00084 (hemC), as in step 5 of module M00121.
(5) Hydroxymethylbilane => Uroporphyrinogen III. Reaction R03165 (PSJM300_02540), as in step 6 of module M00121.
(6) Uroporphyrinogen III => Precorrin 2. 2 S-Adenosyl-L-methionine + Uroporphyrinogen III <=> 2 S-Adenosyl-L-homocysteine + Precorrin 2 (R03194, EC 2.1.1.107). Catalysed by uroporphyrin-III C-methyltransferase / precorrin-2 dehydrogenase / sirohydrochlorin ferrochelatase: PSJM300_11815; uroporphyrin-III C-methyltransferase: PSJM300_03175; uroporphyrin-III C-methyltransferase: PSJM300_02545.
(7) Precorrin 2 => Sirohydrochlorin. Precorrin 2 + NAD+ <=> Sirohydrochlorin + NADH + H+ (R03947, EC 1.3.1.76). Catalysed by uroporphyrin-III C-methyltransferase / precorrin-2 dehydrogenase / sirohydrochlorin ferrochelatase: PSJM300_11815.
(8) Sirohydrochlorin => Siroheme. Siroheme + 2 H+ <=> Fe2+ + Sirohydrochlorin (R02864, EC 4.99.1.4). Catalysed by uroporphyrin-III C-methyltransferase / precorrin-2 dehydrogenase / sirohydrochlorin ferrochelatase: PSJM300_11815.

Further reactions
- Cobyrinate => Cob(II)yrinate a,c diamide. Cobyrinate + 2 L-Glutamine + 2 ATP + 2 H2O <=> Cob(II)yrinate a,c diamide + 2 L-Glutamate + 2 ADP + 2 Orthophosphate (R05815, EC 6.3.5.11). Catalysed by cobyrinic acid a,c-diamide synthase: PSJM300_09260.
- Hydrogenobyrinate => Hydrogenobyrinate a,c diamide. Hydrogenobyrinate + 2 L-Glutamine + 2 ATP + 2 H2O <=> Hydrogenobyrinate a,c diamide + 2 Orthophosphate + 2 L-Glutamate + 2 ADP (R05224, EC 6.3.5.9). Catalysed by cobyrinic acid a,c-diamide synthase: PSJM300_09260.
- Hydrogenobyrinate a,c diamide => Cob(II)yrinate a,c diamide. Hydrogenobyrinate a,c diamide + Cobalt ion + ATP + H2O <=> Cob(II)yrinate a,c diamide + Orthophosphate + ADP + H+ (R05227, EC 6.6.1.2). Catalysed by cobaltochelatase CobN: cobN (PSJM300_09230), PSJM300_19025.
- Coproporphyrin III => Fe-coproporphyrin III. Fe-coproporphyrin III + 2 H+ <=> Coproporphyrin III + Fe2+ (R11329, EC 4.99.1.9). Catalysed by protoporphyrin/coproporphyrin ferrochelatase: hemH.
- Glycine => 5-Aminolevulinate. Succinyl-CoA + Glycine <=> 5-Aminolevulinate + CoA + CO2 (R00830, EC 2.3.1.37). Catalysed by 5-aminolevulinate synthase: PSJM300_10750.
- Siroheme => 12,18-Didecarboxysiroheme. Siroheme <=> 12,18-Didecarboxysiroheme + 2 CO2 (R12000, EC 4.1.1.111). Catalysed by siroheme decarboxylase: PSJM300_03195, PSJM300_03200, PSJM300_03205, PSJM300_03210.
- Cob(I)yrinate a,c diamide => Adenosyl cobyrinate a,c diamide. Cob(I)yrinate a,c diamide + ATP <=> Adenosyl cobyrinate a,c diamide + Triphosphate (R05220, EC 2.5.1.17). Catalysed by cob(I)alamin adenosyltransferase: PSJM300_14625; cob(I)alamin adenosyltransferase: PSJM300_09255.
- Uroporphyrinogen I => Coproporphyrinogen I. Uroporphyrinogen I <=> Coproporphyrinogen I + 4 CO2 (R04972, EC 4.1.1.37). Catalysed by uroporphyrinogen decarboxylase: hemE.
- Fe2+ => Fe3+. Oxygen + 4 Fe2+ + 4 H+ <=> 4 Fe3+ + 2 H2O (R00078, EC 1.16.3.1). Catalysed by bacterioferritin: PSJM300_03500, PSJM300_04165, PSJM300_13085.
- Heme => Heme O. Heme + H2O + trans,trans-Farnesyl diphosphate <=> Heme O + Diphosphate (R07411, EC 2.5.1.141). Catalysed by heme o synthase: PSJM300_00470.
- Heme O => Heme A. Heme O + H2O + 2 Acceptor <=> Heme A + 2 Reduced acceptor (R07412, EC 1.17.99.9). Catalysed by heme a synthase: PSJM300_00465.
- Heme => Biliverdin-IX-delta + Fe2+. Heme + 3 Reduced acceptor + 3 Oxygen <=> Biliverdin-IX-delta + CO + Fe2+ + 3 Acceptor + 3 H2O (R11816, EC 1.14.99.58). Catalysed by heme oxygenase (biliverdin-IX-beta and delta-forming): PSJM300_14575.
- Heme => Biliverdin-IX-beta + Fe2+. Heme + 3 Reduced acceptor + 3 Oxygen <=> Biliverdin-IX-beta + CO + Fe2+ + 3 Acceptor + 3 H2O (R11817, EC 1.14.99.58). Catalysed by heme oxygenase (biliverdin-IX-beta and delta-forming): PSJM300_14575.
- Dihydro-heme d1 => Heme d1. Dihydro-heme d1 + Acceptor <=> Heme d1 + Reduced acceptor (R12698). Catalysed by dihydro-heme d1 dehydrogenase: PSJM300_03170.
- Cob(I)alamin => Cobamide coenzyme. ATP + Cob(I)alamin <=> Triphosphate + Cobamide coenzyme (R01492, EC 2.5.1.17). Catalysed by cob(I)alamin adenosyltransferase: PSJM300_14625; cob(I)alamin adenosyltransferase: PSJM300_09255.
- Cobinamide => Adenosyl cobinamide. ATP + Cobinamide <=> Triphosphate + Adenosyl cobinamide (R07268, EC 2.5.1.17). Catalysed by cob(I)alamin adenosyltransferase: PSJM300_14625; cob(I)alamin adenosyltransferase: PSJM300_09255.

Modules complete in this genome
- Heme biosynthesis, plants and bacteria, glutamate => heme (M00121)
- Cobalamin biosynthesis, cobyrinate a,c-diamide => cobalamin (M00122)
- Siroheme biosynthesis, glutamyl-tRNA => siroheme (M00846)
